Arginine and proline metabolism in Leuconostoc mesenteroides
Subsystem of Leuconostoc mesenteroides strain LK-151 (Tjmoutinho/Lactobacillus), a genome-scale metabolic model of Leuconostoc mesenteroides. It holds 20 reactions and 17 genes.
The model file names no subsystems; reactions are grouped by the subsystem or pathway that their identifiers have in BiGG, VMH, KEGG or MetaCyc, so a group may be only a fragment of its pathway.

1. Creatinine iminohydrolase, EC 3.5.4.1, 3.5.4.21
   H2O + H+ + Creatinine <=> NH3 + N-Methylhydantoin  (cytosol)
   Genes: 1245__SBML_DOT0SBML_DOT__peg_._1026 or 1245__SBML_DOT0SBML_DOT__peg_._1224

2. 1-Pyrroline-4-hydroxy-2-carboxylate aminohydrolase (decyclizing), EC 3.5.4.22
   NH3 + 2,5-Dioxopentanoate => H2O + H+ + 1-Pyrroline-4-hydroxy-2-carboxylate  (cytosol)
   Genes: 1245__SBML_DOT0SBML_DOT__peg_._1024

3. gamma-glutamyl-gamma aminobutyric acid dehydrogenase, EC 1.2.1.-
   H2O + NADP + gamma-glutamyl-gamma-butyraldehyde => NADPH + 2 H+ + gamma-Glutamyl-GABA  (cytosol)
   Genes: 1245__SBML_DOT0SBML_DOT__peg_._101

4. N2-Acetyl-L-ornithine:2-oxoglutarate aminotransferase, EC 2.6.1.11
   2-Oxoglutarate + N-Acetylornithine <=> L-Glutamate + 2-Acetamido-5-oxopentanoate  (cytosol)
   Genes: 1245__SBML_DOT0SBML_DOT__peg_._278

5. ATP:L-glutamate 5-phosphotransferase, EC 2.7.2.11
   ATP + L-Glutamate <=> ADP + L-Glutamyl 5-phosphate  (cytosol)
   Genes: 1245__SBML_DOT0SBML_DOT__peg_._489

6. L-glutamate-5-semialdehyde:NADP+ 5-oxidoreductase (phosphorylating), EC 1.2.1.41
   NADPH + H+ + L-Glutamyl 5-phosphate => NADP + Phosphate + L-Glutamate5-semialdehyde  (cytosol)
   Genes: 1245__SBML_DOT0SBML_DOT__peg_._490

7. L-glutamate 5-semialdehyde dehydratase (spontaneous)
   L-Glutamate5-semialdehyde => H2O + H+ + 1-Pyrroline-5-carboxylate  (cytosol)

8. L-Proline:NADP+ 5-oxidoreductase, EC 1.5.1.2
   NADP + L-Proline <=> NADPH + 2 H+ + 1-Pyrroline-5-carboxylate  (cytosol)
   Genes: 1245__SBML_DOT0SBML_DOT__peg_._26

9. L-Proline:NAD+ 5-oxidoreductase, EC 1.5.1.2
   NAD + L-Proline <=> NADH + 2 H+ + 1-Pyrroline-5-carboxylate  (cytosol)
   Genes: 1245__SBML_DOT0SBML_DOT__peg_._26

10. Acetyl-CoA:L-glutamate N-acetyltransferase, EC 2.3.1.1
   Acetyl-CoA + L-Glutamate => CoA + H+ + N-Acetyl-L-glutamate  (cytosol)
   Genes: 1245__SBML_DOT0SBML_DOT__peg_._280

11. N2-Acetyl-L-ornithine:L-glutamate N-acetyltransferase, EC 2.3.1.35
   L-Glutamate + N-Acetylornithine <=> Ornithine + N-Acetyl-L-glutamate  (cytosol)
   Genes: 1245__SBML_DOT0SBML_DOT__peg_._280

12. L-ornithine carboxy-lyase (putrescine-forming), EC 4.1.1.17
   Ornithine + H+ => CO2 + Putrescine  (cytosol)
   Genes: 1245__SBML_DOT0SBML_DOT__peg_._862

13. Carbamoyl-phosphate:L-ornithine carbamoyltransferase, EC 2.1.3.3
   Ornithine + Carbamoylphosphate => Phosphate + H+ + Citrulline  (cytosol)
   Genes: 1245__SBML_DOT0SBML_DOT__peg_._1758

14. ATP:N-acetyl-L-glutamate 5-phosphotransferase, EC 2.7.2.8
   ATP + N-Acetyl-L-glutamate <=> ADP + n-acetylglutamyl-phosphate  (cytosol)
   Genes: 1245__SBML_DOT0SBML_DOT__peg_._279 or 1245__SBML_DOT0SBML_DOT__peg_._279

15. N-acetyl-L-glutamate-5-semialdehyde:NADP+ 5-oxidoreductase (phosphrylating), EC 1.2.1.38
   NADPH + H+ + n-acetylglutamyl-phosphate => NADP + Phosphate + 2-Acetamido-5-oxopentanoate  (cytosol)
   Genes: 1245__SBML_DOT0SBML_DOT__peg_._281

16. 4-Guanidinobutanamide amidohydrolase, EC 3.5.1.4
   H2O + 4-Guanidinobutanamide => NH3 + 4-Guanidinobutanoate  (cytosol)
   Genes: 1245__SBML_DOT0SBML_DOT__peg_._258

17. carbamoyl-phosphate:N2-acetyl-L-ornithine carbamoyltransferase, EC 2.1.3.9
   Carbamoylphosphate + N-Acetylornithine => Phosphate + H+ + N-Acetyl-L-citrulline  (cytosol)
   Genes: 1245__SBML_DOT0SBML_DOT__peg_._1356

18. 4-aminobutanal:NAD+ 1-oxidoreductase, EC 1.2.1.-, 1.2.1.19, 1.2.1.3
   H2O + NAD + 4-Aminobutanal => NADH + 2 H+ + GABA  (cytosol)
   Genes: 1245__SBML_DOT0SBML_DOT__peg_._101

19. rxn05126, EC 1.2.1.-
   H2O + NAD + gamma-glutamyl-gamma-butyraldehyde => NADH + 2 H+ + gamma-Glutamyl-GABA  (cytosol)
   Genes: 1245__SBML_DOT0SBML_DOT__peg_._101

20. Urea-1-carboxylate amidohydrolase, EC 3.5.1.54
   H2O + 3 H+ + Allophanate => 2 CO2 + 2 NH3  (cytosol)
   Genes: 1245__SBML_DOT0SBML_DOT__peg_._1208 and 1245__SBML_DOT0SBML_DOT__peg_._1209

Genes: 1245__SBML_DOT0SBML_DOT__peg_._489, 1245__SBML_DOT0SBML_DOT__peg_._280, 1245__SBML_DOT0SBML_DOT__peg_._1026, 1245__SBML_DOT0SBML_DOT__peg_._1224, 1245__SBML_DOT0SBML_DOT__peg_._862, 1245__SBML_DOT0SBML_DOT__peg_._1024, 1245__SBML_DOT0SBML_DOT__peg_._101, 1245__SBML_DOT0SBML_DOT__peg_._278, 1245__SBML_DOT0SBML_DOT__peg_._258, 1245__SBML_DOT0SBML_DOT__peg_._279, 1245__SBML_DOT0SBML_DOT__peg_._26, 1245__SBML_DOT0SBML_DOT__peg_._1356, 1245__SBML_DOT0SBML_DOT__peg_._490, 1245__SBML_DOT0SBML_DOT__peg_._281, 1245__SBML_DOT0SBML_DOT__peg_._1208, 1245__SBML_DOT0SBML_DOT__peg_._1209, 1245__SBML_DOT0SBML_DOT__peg_._1758